A KEGG organism pathway
Organism: Staphylococcus aureus subsp. aureus ST228/16125 (MRSA) (Prokaryotes > Bacteria > Bacilli > Staphylococcus)
Derived from the reference map by orthology, which does not show that the pathway is active here.

[Reaction sequence 1]
Step 1: beta-D-Glucose 6-phosphate <=> D-Glucono-1,5-lactone 6-phosphate. beta-D-Glucose 6-phosphate + NADP+ <=> D-Glucono-1,5-lactone 6-phosphate + NADPH + H+ (R02736, EC 1.1.1.363, 1.1.1.49). Catalysed by glucose-6-phosphate 1-dehydrogenase: SAI5S5_1010900. Alternatively: beta-D-Glucose 6-phosphate + NAD+ <=> D-Glucono-1,5-lactone 6-phosphate + NADH + H+ (R10907, EC 1.1.1.363). Catalysed by glucose-6-phosphate 1-dehydrogenase: SAI5S5_1010900.
Step 2: D-Glucono-1,5-lactone 6-phosphate <=> 6-Phospho-D-gluconate. D-Glucono-1,5-lactone 6-phosphate + H2O <=> 6-Phospho-D-gluconate (R02035, EC 3.1.1.31). Catalysed by 6-phosphogluconolactonase: SAI5S5_1014540.
Step 3: 6-Phospho-D-gluconate <=> D-Ribulose 5-phosphate. 6-Phospho-D-gluconate + NADP+ <=> D-Ribulose 5-phosphate + CO2 + NADPH + H+ (R01528, EC 1.1.1.44). Catalysed by 6-phosphogluconate dehydrogenase: gnd (SAI5S5_1010950). Alternatively: 6-Phospho-D-gluconate + NAD+ <=> D-Ribulose 5-phosphate + CO2 + NADH + H+ (R10221, EC 1.1.1.343). Catalysed by 6-phosphogluconate dehydrogenase: gnd.
Step 4: D-Ribulose 5-phosphate <=> D-Xylulose 5-phosphate (R01529, EC 5.1.3.1). Catalysed by ribulose-phosphate 3-epimerase: cfxE (SAI5S5_1008680).
Step 5: From the product of step 3: D-Ribulose 5-phosphate <=> D-Ribose 5-phosphate. D-Ribose 5-phosphate <=> D-Ribulose 5-phosphate (R01056, EC 5.3.1.6). Catalysed by ribose 5-phosphate isomerase A: rpiA (SAI5S5_1017230).
Step 6: D-Ribose 5-phosphate + D-Xylulose 5-phosphate <=> Sedoheptulose 7-phosphate + D-Glyceraldehyde 3-phosphate. Sedoheptulose 7-phosphate + D-Glyceraldehyde 3-phosphate <=> D-Ribose 5-phosphate + D-Xylulose 5-phosphate (R01641, EC 2.2.1.1). Catalysed by transketolase: tkt (SAI5S5_1009600).
Step 7: Sedoheptulose 7-phosphate + D-Glyceraldehyde 3-phosphate <=> D-Erythrose 4-phosphate + D-Fructose 6-phosphate (R08575, EC 2.2.1.2). Catalysed by transaldolase: SAI5S5_1013040.
Step 8: D-Erythrose 4-phosphate + D-Xylulose 5-phosphate <=> D-Fructose 6-phosphate + D-Glyceraldehyde 3-phosphate. D-Fructose 6-phosphate + D-Glyceraldehyde 3-phosphate <=> D-Erythrose 4-phosphate + D-Xylulose 5-phosphate (R01067, EC 2.2.1.1). Catalysed by transketolase: tkt.
Step 9: D-Fructose 6-phosphate <=> alpha-D-Glucose 6-phosphate. alpha-D-Glucose 6-phosphate <=> D-Fructose 6-phosphate (R13199, EC 5.3.1.9). Catalysed by glucose-6-phosphate isomerase: pgi (SAI5S5_1006700).
Step 10: alpha-D-Glucose 6-phosphate <=> beta-D-Glucose 6-phosphate (R02739, EC 5.3.1.9). Catalysed by glucose-6-phosphate isomerase: pgi.

[Reaction sequence 2]
Step 1: D-Ribulose 5-phosphate + Formaldehyde <=> D-arabino-Hex-3-ulose 6-phosphate (R05338, EC 4.1.2.43). Catalysed by 3-hexulose-6-phosphate synthase: SAI5S5_1004370.
Step 2: D-arabino-Hex-3-ulose 6-phosphate <=> D-Fructose 6-phosphate (R05339, EC 5.3.1.27). Catalysed by 6-phospho-3-hexuloisomerase: SAI5S5_1004380.
Step 3: D-Fructose 6-phosphate <=> D-Fructose 1,6-bisphosphate. ATP + D-Fructose 6-phosphate <=> ADP + D-Fructose 1,6-bisphosphate (R00756, EC 2.7.1.11). Catalysed by 6-phosphofructokinase 1: pfkA (SAI5S5_1012350).
Step 4: D-Fructose 1,6-bisphosphate <=> D-Glyceraldehyde 3-phosphate. D-Fructose 1,6-bisphosphate <=> Glycerone phosphate + D-Glyceraldehyde 3-phosphate (R01068, EC 4.1.2.13). Catalysed by fructose-bisphosphate aldolase, class I: fda (SAI5S5_1019400); fructose-bisphosphate aldolase, class II: fba (SAI5S5_1015600).

[Reaction sequence 3]
Step 1: Acetyl-CoA <=> Acetyl phosphate. Acetyl-CoA + Orthophosphate <=> CoA + Acetyl phosphate (R00230, EC 2.3.1.8). Catalysed by phosphate acetyltransferase: pta (SAI5S5_1004490).
Step 2: Acetyl phosphate <=> Acetate. ATP + Acetate <=> ADP + Acetyl phosphate (R00315, EC 2.7.2.1). Catalysed by acetate kinase: ackA (SAI5S5_1012460).

[Reaction sequence 4 (genes listed for only part of it)]
Step 1: CO2 + D-Ribulose 1,5-bisphosphate <=> 3-Phospho-D-glycerate. Reaction R00024. No gene is listed for this step.
Step 2: 3-Phospho-D-glycerate <=> 3-Phospho-D-glyceroyl phosphate. ATP + 3-Phospho-D-glycerate <=> ADP + 3-Phospho-D-glyceroyl phosphate (R01512, EC 2.7.2.3). Catalysed by phosphoglycerate kinase: pgk (SAI5S5_1006040).
Step 3: 3-Phospho-D-glyceroyl phosphate <=> D-Glyceraldehyde 3-phosphate. D-Glyceraldehyde 3-phosphate + Orthophosphate + NAD+ <=> 3-Phospho-D-glyceroyl phosphate + NADH + H+ (R01061, EC 1.2.1.12, 1.2.1.59). Catalysed by glyceraldehyde 3-phosphate dehydrogenase (phosphorylating): gapA1 (SAI5S5_1006030); glyceraldehyde-3-phosphate dehydrogenase (NAD(P)+) (phosphorylating): gapA2 (SAI5S5_1012240). Alternatively: D-Glyceraldehyde 3-phosphate + Orthophosphate + NADP+ <=> 3-Phospho-D-glyceroyl phosphate + NADPH + H+ (R01063, EC 1.2.1.59). Catalysed by glyceraldehyde-3-phosphate dehydrogenase (NAD(P)+) (phosphorylating): gapA2.
Step 4: D-Glyceraldehyde 3-phosphate <=> Glycerone phosphate (R01015, EC 5.3.1.1). Catalysed by triosephosphate isomerase (TIM): tpiA (SAI5S5_1006050).
Step 5: D-Glyceraldehyde 3-phosphate + Glycerone phosphate <=> D-Fructose 1,6-bisphosphate. Reaction R01068 (fda, fba), as in step 4 of reaction sequence 2.
Step 6: D-Fructose 1,6-bisphosphate <=> D-Fructose 6-phosphate. D-Fructose 1,6-bisphosphate + H2O <=> D-Fructose 6-phosphate + Orthophosphate (R00762, EC 3.1.3.11). Catalysed by fructose-1,6-bisphosphatase III: fbp (SAI5S5_1018670).
Step 7: D-Fructose 6-phosphate + D-Glyceraldehyde 3-phosphate <=> D-Erythrose 4-phosphate + D-Xylulose 5-phosphate. Reaction R01067 (tkt), as in step 8 of reaction sequence 1.
Step 8: D-Erythrose 4-phosphate + Glycerone phosphate <=> Sedoheptulose 1,7-bisphosphate. Sedoheptulose 1,7-bisphosphate <=> Glycerone phosphate + D-Erythrose 4-phosphate (R01829, EC 4.1.2.13). Catalysed by fructose-bisphosphate aldolase, class I: fda; fructose-bisphosphate aldolase, class II: fba.
Step 9: From the product of step 7: D-Erythrose 4-phosphate + D-Fructose 6-phosphate <=> Sedoheptulose 7-phosphate + D-Glyceraldehyde 3-phosphate. Reaction R08575 (SAI5S5_1013040), as in step 7 of reaction sequence 1.
Step 10: From the product of step 8: Sedoheptulose 1,7-bisphosphate <=> Sedoheptulose 7-phosphate. Reaction R01845. No gene is listed for this step.
Step 11: Sedoheptulose 7-phosphate + D-Glyceraldehyde 3-phosphate <=> D-Ribose 5-phosphate + D-Xylulose 5-phosphate. Reaction R01641 (tkt), as in step 6 of reaction sequence 1.
Step 12: D-Ribose 5-phosphate <=> D-Ribulose 5-phosphate. Reaction R01056 (rpiA), as in step 5 of reaction sequence 1.
Step 13: From the product of step 11: D-Xylulose 5-phosphate <=> D-Ribulose 5-phosphate. Reaction R01529 (cfxE), as in step 4 of reaction sequence 1.
Step 14: D-Ribulose 5-phosphate <=> D-Ribulose 1,5-bisphosphate. Reaction R01523. No gene is listed for this step.

[Reaction sequence 5 (genes listed for only part of it)]
Step 1: Acetyl-CoA <=> Pyruvate. 2 Reduced ferredoxin + Acetyl-CoA + CO2 + 2 H+ <=> 2 Oxidized ferredoxin + Pyruvate + CoA (R01196, EC 1.2.7.11). Catalysed by 2-oxoglutarate/2-oxoacid ferredoxin oxidoreductase subunit alpha: SAI5S5_1009240; 2-oxoglutarate/2-oxoacid ferredoxin oxidoreductase subunit beta: SAI5S5_1009250.
Step 2: Pyruvate <=> Phosphoenolpyruvate. Reaction R00199 or R00206. No gene is listed for this step.
Step 3: Phosphoenolpyruvate <=> Oxaloacetate. Reaction R00345. No gene is listed for this step.
  Alternative to steps 2-3: Pyruvate <=> Oxaloacetate. ATP + Pyruvate + HCO3- <=> ADP + Orthophosphate + Oxaloacetate (R00344, EC 6.4.1.1). Catalysed by pyruvate carboxylase: pycA (SAI5S5_1007890).
Step 4: Oxaloacetate <=> (S)-Malate. Reaction R00342. No gene is listed for this step.
Step 5: (S)-Malate <=> Fumarate. (S)-Malate <=> Fumarate + H2O (R01082, EC 4.2.1.2). Catalysed by fumarate hydratase, class II: fumC (SAI5S5_1013660).
Step 6: Fumarate <=> Succinate. Quinone + Succinate <=> Hydroquinone + Fumarate (R02164, EC 1.3.5.1). Catalysed by succinate dehydrogenase flavoprotein subunit: sdhA (SAI5S5_1008140); succinate dehydrogenase iron-sulfur subunit: sdhB (SAI5S5_1008150); succinate dehydrogenase cytochrome b subunit: sdhC (SAI5S5_1008130).
Step 7: Succinate <=> Succinyl-CoA. ATP + Succinate + CoA <=> ADP + Orthophosphate + Succinyl-CoA (R00405, EC 6.2.1.5). Catalysed by succinyl-CoA synthetase alpha subunit: sucD (SAI5S5_1008860); succinyl-CoA synthetase beta subunit: sucC (SAI5S5_1008850).
Step 8: Succinyl-CoA <=> 2-Oxoglutarate. 2 Reduced ferredoxin + Succinyl-CoA + CO2 + 2 H+ <=> 2 Oxidized ferredoxin + 2-Oxoglutarate + CoA (R01197, EC 1.2.7.11, 1.2.7.3). Catalysed by 2-oxoglutarate/2-oxoacid ferredoxin oxidoreductase subunit alpha: SAI5S5_1009240; 2-oxoglutarate/2-oxoacid ferredoxin oxidoreductase subunit beta: SAI5S5_1009250.
Step 9: 2-Oxoglutarate <=> Isocitrate. Isocitrate + NADP+ <=> 2-Oxoglutarate + CO2 + NADPH + H+ (R00267, EC 1.1.1.42). Catalysed by isocitrate dehydrogenase: icd (SAI5S5_1012310).
Step 10: Isocitrate <=> cis-Aconitate. Isocitrate <=> cis-Aconitate + H2O (R01900, EC 4.2.1.3). Catalysed by aconitate hydratase A / 2-methylisocitrate dehydratase: acnA (SAI5S5_1009660).
Step 11: cis-Aconitate <=> Citrate. Citrate <=> cis-Aconitate + H2O (R01325, EC 4.2.1.3). Catalysed by aconitate hydratase A / 2-methylisocitrate dehydratase: acnA.
Step 12: Citrate <=> (3S)-Citryl-CoA. Reaction R01322. No gene is listed for this step.
Step 13: (3S)-Citryl-CoA <=> Oxaloacetate + Acetyl-CoA. Reaction R00354. No gene is listed for this step.

[Reaction sequence 6]
Step 1: Nitrate <=> Nitrite. Nitrite + Acceptor + H2O <=> Nitrate + Reduced acceptor (R00798, EC 1.7.99.-). Catalysed by nitrate reductase / nitrite oxidoreductase, alpha subunit: narG (SAI5S5_1017700); nitrate reductase / nitrite oxidoreductase, beta subunit: narH (SAI5S5_1017690); nitrate reductase gamma subunit: narI (SAI5S5_1017670). Alternatively: Nitrate + Hydroquinone <=> Nitrite + Quinone + H2O (R09497, EC 1.7.5.1). Catalysed by nitrate reductase / nitrite oxidoreductase, alpha subunit: narG; nitrate reductase / nitrite oxidoreductase, beta subunit: narH; nitrate reductase gamma subunit: narI.
Step 2: Nitrite <=> Ammonia. Ammonia + 3 NAD+ + 2 H2O <=> Nitrite + 3 NADH + 3 H+ (R00787, EC 1.7.1.4). Catalysed by nitrite reductase [NAD(P)H] large subunit: nasD (SAI5S5_1017720).

[Further reactions]
  Acetyl-CoA <=> Malonyl-CoA. ATP + Acetyl-CoA + HCO3- <=> ADP + Orthophosphate + Malonyl-CoA (R00742, EC 6.4.1.2). Catalysed by acetyl-CoA carboxylase, biotin carboxylase subunit: accC (SAI5S5_1011050), SAI5S5_1011640; acetyl-CoA carboxylase carboxyl transferase subunit alpha: accA (SAI5S5_1012360); acetyl-CoA carboxylase carboxyl transferase subunit beta: accD (SAI5S5_1012370); acetyl-CoA carboxylase biotin carboxyl carrier protein: accB (SAI5S5_1011060).
  Propenoyl-CoA <=> Propanoyl-CoA. Propanoyl-CoA + NADP+ <=> Propenoyl-CoA + NADPH + H+ (R00919, EC 1.3.1.-). Catalysed by acrylyl-CoA reductase (NADPH): SAI5S5_1017520.
  (S)-3-Hydroxybutanoyl-CoA <=> Acetoacetyl-CoA. (S)-3-Hydroxybutanoyl-CoA + NAD+ <=> Acetoacetyl-CoA + NADH + H+ (R01975, EC 1.1.1.35). Catalysed by 3-hydroxyacyl-CoA dehydrogenase: SAI5S5_1001760.
  Acetoacetyl-CoA <=> Acetyl-CoA. 2 Acetyl-CoA <=> CoA + Acetoacetyl-CoA (R00238, EC 2.3.1.16, 2.3.1.9). Catalysed by acetyl-CoA C-acetyltransferase: SAI5S5_1002710, SAI5S5_1004420; acetyl-CoA acyltransferase: SAI5S5_1001750.
  Catechol <=> 2-Hydroxymuconate semialdehyde. Catechol + Oxygen <=> 2-Hydroxymuconate semialdehyde (R00816, EC 1.13.11.2). Catalysed by catechol 2,3-dioxygenase: SAI5S5_1018710.
  Acetaldehyde <=> Acetyl-CoA. Acetaldehyde + CoA + NAD+ <=> Acetyl-CoA + NADH + H+ (R00228, EC 1.2.1.10). Catalysed by acetaldehyde dehydrogenase / alcohol dehydrogenase: adhE (SAI5S5_1001020).
  4-Methylcatechol <=> 2-Hydroxy-5-methyl-cis,cis-muconic semialdehyde. 4-Methylcatechol + Oxygen <=> 2-Hydroxy-5-methyl-cis,cis-muconic semialdehyde (R05295, EC 1.13.11.2). Catalysed by catechol 2,3-dioxygenase: SAI5S5_1018710.
  Oxaloacetate + Acetyl-CoA <=> Citrate. Citrate + CoA <=> Acetyl-CoA + H2O + Oxaloacetate (R00351, EC 2.3.3.5). Catalysed by 2-methylcitrate synthase: citZ (SAI5S5_1012320).
  Isocitrate <=> Oxalosuccinate. Isocitrate + NADP+ <=> Oxalosuccinate + NADPH + H+ (R01899, EC 1.1.1.42). Catalysed by isocitrate dehydrogenase: icd.
  Oxalosuccinate <=> 2-Oxoglutarate. Oxalosuccinate <=> 2-Oxoglutarate + CO2 (R00268, EC 1.1.1.42). Catalysed by isocitrate dehydrogenase: icd.
  2-Oxoglutarate <=> L-Glutamate. L-Glutamate + NADP+ + H2O <=> 2-Oxoglutarate + Ammonia + NADPH + H+ (R00248, EC 1.4.1.13). Catalysed by glutamate synthase (NADPH) large chain: gltB (SAI5S5_1003440); glutamate synthase (NADPH) small chain: gltD (SAI5S5_1003450).
  Glutaryl-CoA <=> Crotonoyl-CoA. Glutaryl-CoA + Electron-transferring flavoprotein <=> Crotonoyl-CoA + Reduced electron-transferring flavoprotein + CO2 (R02488, EC 1.3.8.6). Catalysed by glutaryl-CoA dehydrogenase: SAI5S5_1001770.
  Glycine <=> L-Serine. 5,10-Methylenetetrahydrofolate + Glycine + H2O <=> Tetrahydrofolate + L-Serine (R00945, EC 2.1.2.1). Catalysed by glycine hydroxymethyltransferase: glyA (SAI5S5_1015510).
  Hydroxypyruvate <=> D-Glycerate. D-Glycerate + NAD+ <=> Hydroxypyruvate + NADH + H+ (R01388, EC 1.1.1.26). Catalysed by glyoxylate reductase: SAI5S5_1006500.
  D-Glycerate <=> 2-Phospho-D-glycerate. D-Glycerate + ATP <=> 2-Phospho-D-glycerate + ADP (R08572, EC 2.7.1.165). Catalysed by glycerate 2-kinase: SAI5S5_1005730, SAI5S5_1017990.
  2-Phospho-D-glycerate <=> Phosphoenolpyruvate. 2-Phospho-D-glycerate <=> Phosphoenolpyruvate + H2O (R00658, EC 4.2.1.11). Catalysed by enolase 1/2/3: eno (SAI5S5_1006070).
  3-Oxoadipyl-CoA <=> Succinyl-CoA. Succinyl-CoA + Acetyl-CoA <=> CoA + 3-Oxoadipyl-CoA (R00829, EC 2.3.1.16). Catalysed by acetyl-CoA acyltransferase: SAI5S5_1001750.
  Acetate <=> Acetyl-CoA. ATP + Acetate + CoA <=> AMP + Diphosphate + Acetyl-CoA (R00235, EC 6.2.1.1). Catalysed by acetyl-CoA synthetase: acsA (SAI5S5_1012670), SAI5S5_1019420.
  Formate + Tetrahydrofolate <=> 10-Formyltetrahydrofolate. Tetrahydrofolate + Formate + ATP <=> ADP + Orthophosphate + 10-Formyltetrahydrofolate (R00943, EC 6.3.4.3). Catalysed by formate--tetrahydrofolate ligase: fhs (SAI5S5_1012660).
  10-Formyltetrahydrofolate <=> 5,10-Methenyltetrahydrofolate. 5,10-Methenyltetrahydrofolate + H2O <=> 10-Formyltetrahydrofolate + H+ (R01655, EC 3.5.4.9). Catalysed by methylenetetrahydrofolate dehydrogenase (NADP+) / methenyltetrahydrofolate cyclohydrolase: folD (SAI5S5_1007490).
  5,10-Methenyltetrahydrofolate <=> 5,10-Methylenetetrahydrofolate. 5,10-Methylenetetrahydrofolate + NADP+ <=> 5,10-Methenyltetrahydrofolate + NADPH (R01220, EC 1.5.1.5). Catalysed by methylenetetrahydrofolate dehydrogenase (NADP+) / methenyltetrahydrofolate cyclohydrolase: folD.
  5,10-Methylenetetrahydrofolate <=> 5-Methyltetrahydrofolate. 5-Methyltetrahydrofolate + NAD+ <=> 5,10-Methylenetetrahydrofolate + NADH + H+ (R07168, EC 1.5.1.54). Catalysed by methionine synthase / methylenetetrahydrofolate reductase (NADH): SAI5S5_1002740.
  L-Aspartate <=> 4-Phospho-L-aspartate. ATP + L-Aspartate <=> ADP + 4-Phospho-L-aspartate (R00480, EC 2.7.2.4). Catalysed by aspartate kinase: SAI5S5_1009500, lysC (SAI5S5_1010030).
  4-Phospho-L-aspartate <=> L-Aspartate 4-semialdehyde. L-Aspartate 4-semialdehyde + Orthophosphate + NADP+ <=> 4-Phospho-L-aspartate + NADPH + H+ (R02291, EC 1.2.1.11). Catalysed by aspartate-semialdehyde dehydrogenase: asd (SAI5S5_1010040).
  Ascorbate <=> L-Ascorbate 6-phosphate. Protein N(pi)-phospho-L-histidine + Ascorbate <=> Protein histidine + L-Ascorbate 6-phosphate (R07671, EC 2.7.1.194). Catalysed by ascorbate PTS system EIIC component: SAI5S5_1002530.
  Oxaloacetate <=> Phosphoenolpyruvate. ATP + Oxaloacetate <=> ADP + Phosphoenolpyruvate + CO2 (R00341, EC 4.1.1.49). Catalysed by phosphoenolpyruvate carboxykinase (ATP): pckA (SAI5S5_1013090).
  Sulfite <=> Hydrogen sulfide. Hydrogen sulfide + 3 NADP+ + 3 H2O <=> Sulfite + 3 NADPH + 3 H+ (R00858, EC 1.8.1.2). Catalysed by sulfite reductase (NADPH) flavoprotein alpha-component: SAI5S5_1019520.
  Nitrite <=> Ammonia. Ammonia + 3 NADP+ + 2 H2O <=> Nitrite + 3 NADPH + 3 H+ (R00789, EC 1.7.1.4). Catalysed by nitrite reductase [NAD(P)H] large subunit: nasD.
  (Z)-But-2-ene-1,2,3-tricarboxylate <=> (2S,3R)-3-Hydroxybutane-1,2,3-tricarboxylate. (2S,3R)-3-Hydroxybutane-1,2,3-tricarboxylate <=> (Z)-But-2-ene-1,2,3-tricarboxylate + H2O (R04425, EC 4.2.1.99). Catalysed by aconitate hydratase A / 2-methylisocitrate dehydratase: acnA.
  (S)-Malate <=> Oxaloacetate. (S)-Malate + Quinone <=> Oxaloacetate + Hydroquinone (R00361, EC 1.1.5.4). Catalysed by malate dehydrogenase (quinone): mqo1 (SAI5S5_1017470), mqo (SAI5S5_1019410).
  Acetaldehyde <=> Acetate. Acetaldehyde + NAD+ + H2O <=> Acetate + NADH + H+ (R00710, EC 1.2.1.3). Catalysed by aldehyde dehydrogenase (NAD+): SAI5S5_1001190, SAI5S5_1015580.
  Glycolate <=> Glyoxylate. Glycolate + NAD+ <=> Glyoxylate + NADH + H+ (R00717, EC 1.1.1.26). Catalysed by glyoxylate reductase: SAI5S5_1006500.
  Pyruvate <=> Phosphoenolpyruvate. ATP + Pyruvate <=> ADP + Phosphoenolpyruvate (R00200, EC 2.7.1.40). Catalysed by pyruvate kinase: pyk (SAI5S5_1012340).
  Pyruvate <=> Acetyl-CoA. Pyruvate + CoA + NAD+ <=> Acetyl-CoA + CO2 + NADH + H+ (R00209, EC 1.2.1.104). Catalysed by pyruvate dehydrogenase E1 component subunit alpha: pdhA (SAI5S5_1007730); pyruvate dehydrogenase E1 component subunit beta: pdhB (SAI5S5_1007740); dihydrolipoyl dehydrogenase: pdhD (SAI5S5_1007760), SAI5S5_1011010; pyruvate dehydrogenase E2 component (dihydrolipoyllysine-residue acetyltransferase): pdhC (SAI5S5_1007750).
  Pyruvate <=> Acetyl-CoA. Acetyl-CoA + Formate <=> CoA + Pyruvate (R00212, EC 2.3.1.54). Catalysed by formate C-acetyltransferase: pflB (SAI5S5_1001710).
  L-Glutamate <=> L-Glutamine. 2 L-Glutamate + NADP+ <=> L-Glutamine + 2-Oxoglutarate + NADPH + H+ (R00114, EC 1.4.1.13). Catalysed by glutamate synthase (NADPH) large chain: gltB; glutamate synthase (NADPH) small chain: gltD.
  L-Glutamate <=> 2-Oxoglutarate. L-Glutamate + NAD+ + H2O <=> 2-Oxoglutarate + Ammonia + NADH + H+ (R00243, EC 1.4.1.2). Catalysed by glutamate dehydrogenase: gluD (SAI5S5_1006660).
  2-Oxoglutarate <=> Succinyl-CoA. 2-Oxoglutarate + CoA + NAD+ <=> Succinyl-CoA + CO2 + NADH + H+ (R08549, EC 1.2.1.105). Catalysed by 2-oxoglutarate dehydrogenase E1 component: odhA (SAI5S5_1010180); dihydrolipoyl dehydrogenase: pdhD, SAI5S5_1011010; 2-oxoglutarate dehydrogenase E2 component (dihydrolipoamide succinyltransferase): odhB (SAI5S5_1010170).
  4-Aminobutanoate <=> Succinate semialdehyde. 4-Aminobutanoate + 2-Oxoglutarate <=> Succinate semialdehyde + L-Glutamate (R01648, EC 2.6.1.19). Catalysed by 4-aminobutyrate aminotransferase: SAI5S5_1019390.
  L-Glutamyl-tRNA(Glu) <=> (S)-4-Amino-5-oxopentanoate. L-Glutamyl-tRNA(Glu) + NADPH + H+ <=> (S)-4-Amino-5-oxopentanoate + tRNA(Glu) + NADP+ (R04109, EC 1.2.1.70). Catalysed by glutamyl-tRNA reductase: SAI5S5_1012120.
  (S)-4-Amino-5-oxopentanoate <=> 5-Aminolevulinate. 5-Aminolevulinate <=> (S)-4-Amino-5-oxopentanoate (R02272, EC 5.4.3.8). Catalysed by glutamate-1-semialdehyde 2,1-aminomutase: hemL1 (SAI5S5_1012070), hemL2 (SAI5S5_1014050).
  5-Aminolevulinate <=> Porphobilinogen. 2 5-Aminolevulinate <=> Porphobilinogen + 2 H2O (R00036, EC 4.2.1.24). Catalysed by porphobilinogen synthase: hemB (SAI5S5_1012080).
  Porphobilinogen <=> Hydroxymethylbilane. 4 Porphobilinogen + H2O <=> Hydroxymethylbilane + 4 Ammonia (R00084, EC 2.5.1.61). Catalysed by hydroxymethylbilane synthase: hemC (SAI5S5_1012100).
  Hydroxymethylbilane <=> Uroporphyrinogen III. Hydroxymethylbilane <=> Uroporphyrinogen III + H2O (R03165, EC 4.2.1.75). Catalysed by uroporphyrinogen-III synthase: hemD (SAI5S5_1012090).
  Uroporphyrinogen III <=> Precorrin 2. 2 S-Adenosyl-L-methionine + Uroporphyrinogen III <=> 2 S-Adenosyl-L-homocysteine + Precorrin 2 (R03194, EC 2.1.1.107). Catalysed by uroporphyrin-III C-methyltransferase: nasF (SAI5S5_1017710).
  3-Phospho-D-glycerate <=> 3-Phosphonooxypyruvate. 3-Phospho-D-glycerate + NAD+ <=> 3-Phosphonooxypyruvate + NADH + H+ (R01513, EC 1.1.1.95). Catalysed by D-3-phosphoglycerate dehydrogenase / 2-oxoglutarate reductase: serA (SAI5S5_1012580).
  D-Ribose 5-phosphate <=> 5-Phospho-alpha-D-ribose 1-diphosphate. ATP + D-Ribose 5-phosphate <=> AMP + 5-Phospho-alpha-D-ribose 1-diphosphate (R01049, EC 2.7.6.1). Catalysed by ribose-phosphate pyrophosphokinase: prs (SAI5S5_1003690).
  D-Lysine <=> 6-Amino-2-oxohexanoate. D-Lysine + 2-Oxo acid <=> 6-Amino-2-oxohexanoate + D-Amino acid (R02851, EC 2.6.1.21). Catalysed by D-alanine transaminase: dat (SAI5S5_1012820).
  L-Serine <=> O-Acetyl-L-serine. L-Serine + Acetyl-CoA <=> O-Acetyl-L-serine + CoA (R00586, EC 2.3.1.30). Catalysed by serine O-acetyltransferase: cysE (SAI5S5_1004030).
  Hydrogen sulfide + O-Acetyl-L-serine <=> Acetate + L-Cysteine. O-Acetyl-L-serine + Hydrogen sulfide <=> L-Cysteine + Acetate (R00897, EC 2.5.1.47). Catalysed by cysteine synthase: cysK (SAI5S5_1003790).
  L-Serine <=> 5,10-Methylenetetrahydromethanopterin. L-Serine + 5,6,7,8-Tetrahydromethanopterin <=> 5,10-Methylenetetrahydromethanopterin + Glycine + H2O (R09099, EC 2.1.2.1). Catalysed by glycine hydroxymethyltransferase: glyA.
  2-Phospho-D-glycerate <=> 3-Phospho-D-glycerate (R01518, EC 5.4.2.11, 5.4.2.12). Catalysed by 2,3-bisphosphoglycerate-dependent phosphoglycerate mutase: SAI5S5_1002840, gpmA (SAI5S5_1017850); 2,3-bisphosphoglycerate-independent phosphoglycerate mutase: gpmI (SAI5S5_1006060).
  alpha-D-Glucose 6-phosphate <=> beta-D-Fructose 6-phosphate (R02740, EC 5.3.1.9). Catalysed by glucose-6-phosphate isomerase: pgi.
  Formate <=> CO2. Formate + NAD+ <=> H+ + CO2 + NADH (R00519, EC 1.17.1.9). Catalysed by formate dehydrogenase: SAI5S5_1001260; formate dehydrogenase major subunit: fdhF (SAI5S5_1016980).
  2,3-Dihydroxytoluene <=> 2-Hydroxy-6-keto-2,4-heptadienoate. 2,3-Dihydroxytoluene + Oxygen <=> 2-Hydroxy-6-keto-2,4-heptadienoate (R04089, EC 1.13.11.2). Catalysed by catechol 2,3-dioxygenase: SAI5S5_1018710.
  D-Gluconic acid <=> 6-Phospho-D-gluconate. ATP + D-Gluconic acid <=> ADP + 6-Phospho-D-gluconate (R01737, EC 2.7.1.12). Catalysed by gluconokinase: gntK (SAI5S5_1018570).
  L-Aspartate 4-semialdehyde <=> (2S,4S)-4-Hydroxy-2,3,4,5-tetrahydrodipicolinate. L-Aspartate 4-semialdehyde + Pyruvate <=> (2S,4S)-4-Hydroxy-2,3,4,5-tetrahydrodipicolinate + H2O (R10147, EC 4.3.3.7). Catalysed by 4-hydroxy-tetrahydrodipicolinate synthase: dapA (SAI5S5_1010050).
  3-Hydroxypimeloyl-CoA <=> 3-Oxopimeloyl-CoA. 3-Hydroxypimeloyl-CoA + NAD+ <=> 3-Oxopimeloyl-CoA + NADH + H+ (R05305, EC 1.1.1.35). Catalysed by 3-hydroxyacyl-CoA dehydrogenase: SAI5S5_1001760.
  3-Oxopimeloyl-CoA <=> Glutaryl-CoA. 3-Oxopimeloyl-CoA + CoA <=> Glutaryl-CoA + Acetyl-CoA (R05586, EC 2.3.1.16). Catalysed by acetyl-CoA acyltransferase: SAI5S5_1001750.
  Urea <=> HCO3- + Ammonia. Urea + 2 H2O <=> HCO3- + 2 Ammonia (R13420, EC 3.5.1.5). Catalysed by urease subunit alpha: ureC (SAI5S5_1016840).
  Ammonia <=> L-Glutamine. ATP + L-Glutamate + Ammonia <=> ADP + Orthophosphate + L-Glutamine (R00253, EC 6.3.1.2). Catalysed by glutamine synthetase: glnA (SAI5S5_1009400).
  3'-Phosphoadenylyl sulfate <=> Adenylyl sulfate. 3'-Phosphoadenylyl sulfate + H2O <=> Adenylyl sulfate + Orthophosphate (R00508, EC 3.1.3.7). Catalysed by bifunctional oligoribonuclease and PAP phosphatase NrnA: SAI5S5_1012400.
  O-Succinyl-L-homoserine + Hydrogen sulfide <=> L-Homocysteine + Succinate (R01288, EC 2.5.1.48). Catalysed by cystathionine gamma-synthase: SAI5S5_1002760.
  Hydrogen sulfide <=> Polysulfide. n Hydrogen sulfide + n Quinone <=> Polysulfide + n Hydroquinone (R10152, EC 1.8.5.4). Catalysed by sulfide:quinone oxidoreductase: SAI5S5_1000470.
  Carbamoyl phosphate <=> Ammonia + CO2. ATP + Ammonia + HCO3- <=> ADP + Carbamoyl phosphate + H2O (R00150, EC 2.7.2.2). Catalysed by carbamate kinase: SAI5S5_1008270, arcC2 (SAI5S5_1019630).
  D-Glucose 1-phosphate <=> UDP-glucose. UTP + D-Glucose 1-phosphate <=> Diphosphate + UDP-glucose (R00289, EC 2.7.7.9). Catalysed by UTP--glucose-1-phosphate uridylyltransferase: gtaB (SAI5S5_1018540).
  (R)-Lactate <=> Pyruvate. (R)-Lactate + NAD+ <=> Pyruvate + NADH + H+ (R00704, EC 1.1.1.28). Catalysed by D-lactate dehydrogenase: ddh (SAI5S5_1018730), SAI5S5_1018980.
  Ethanol <=> Acetaldehyde. Ethanol + NAD+ <=> Acetaldehyde + NADH + H+ (R00754, EC 1.1.1.1). Catalysed by acetaldehyde dehydrogenase / alcohol dehydrogenase: adhE; alcohol dehydrogenase, propanol-preferring: adh (SAI5S5_1004640).
  D-Fructose 1-phosphate <=> Glycerone phosphate. D-Fructose 1-phosphate <=> Glycerone phosphate + D-Glyceraldehyde (R02568, EC 4.1.2.13). Catalysed by fructose-bisphosphate aldolase, class I: fda; fructose-bisphosphate aldolase, class II: fba.
  alpha-D-Glucose <=> beta-D-Glucose (R01602, EC 5.1.3.3). Catalysed by aldose 1-epimerase: SAI5S5_1017250.
  beta-D-Glucose <=> beta-D-Glucose 6-phosphate. ATP + beta-D-Glucose <=> ADP + beta-D-Glucose 6-phosphate (R01600, EC 2.7.1.2). Catalysed by glucokinase: glcK (SAI5S5_1011190).
  alpha-D-Glucose <=> alpha-D-Glucose 6-phosphate. ATP + alpha-D-Glucose <=> ADP + alpha-D-Glucose 6-phosphate (R01786, EC 2.7.1.2). Catalysed by glucokinase: glcK.
  D-Glucose 1-phosphate <=> alpha-D-Glucose 6-phosphate (R00959, EC 5.4.2.2). Catalysed by phosphoglucomutase: SAI5S5_1018490.
  Butanal <=> Butanoyl-CoA. Butanal + CoA + NAD+ <=> Butanoyl-CoA + NADH + H+ (R01172, EC 1.2.1.10). Catalysed by acetaldehyde dehydrogenase / alcohol dehydrogenase: adhE.
  L-Homoserine <=> O-Phospho-L-homoserine. ATP + L-Homoserine <=> ADP + O-Phospho-L-homoserine (R01771, EC 2.7.1.39). Catalysed by homoserine kinase: thrB (SAI5S5_1009530).
  O-Phospho-L-homoserine <=> L-Threonine. O-Phospho-L-homoserine + H2O <=> L-Threonine + Orthophosphate (R01466, EC 4.2.3.1). Catalysed by threonine synthase: thrC (SAI5S5_1009520).
  L-Threonine <=> Glycine. L-Threonine <=> Glycine + Acetaldehyde (R00751, EC 4.1.2.48). Catalysed by threonine aldolase: gLY1 (SAI5S5_1009410).
  L-Homoserine <=> L-Aspartate 4-semialdehyde. L-Homoserine + NAD+ <=> L-Aspartate 4-semialdehyde + NADH + H+ (R01773, EC 1.1.1.3). Catalysed by homoserine dehydrogenase: dhoM (SAI5S5_1009510).
  L-Homoserine <=> L-Aspartate 4-semialdehyde. L-Homoserine + NADP+ <=> L-Aspartate 4-semialdehyde + NADPH + H+ (R01775, EC 1.1.1.3). Catalysed by homoserine dehydrogenase: dhoM.
  L-Homoserine <=> O-Succinyl-L-homoserine. Succinyl-CoA + L-Homoserine <=> CoA + O-Succinyl-L-homoserine (R01777, EC 2.3.1.46). Catalysed by homoserine O-acetyltransferase/O-succinyltransferase: SAI5S5_1000100.
  (S)-Lactate <=> Pyruvate. (S)-Lactate + NAD+ <=> Pyruvate + NADH + H+ (R00703, EC 1.1.1.27). Catalysed by L-lactate dehydrogenase: ldhA (SAI5S5_1001830), ldhB (SAI5S5_1019370).
  N-Succinyl-LL-2,6-diaminoheptanedioate <=> LL-2,6-Diaminoheptanedioate. N-Succinyl-LL-2,6-diaminoheptanedioate + H2O <=> Succinate + LL-2,6-Diaminoheptanedioate (R02734, EC 3.5.1.18). Catalysed by succinyl-diaminopimelate desuccinylase: SAI5S5_1012830.
  meso-2,6-Diaminoheptanedioate <=> L-Lysine. meso-2,6-Diaminoheptanedioate <=> L-Lysine + CO2 (R00451, EC 4.1.1.20). Catalysed by diaminopimelate decarboxylase: lysA (SAI5S5_1010100).
  D-Fructose <=> D-Fructose 1-phosphate. Protein N(pi)-phospho-L-histidine + D-Fructose <=> Protein histidine + D-Fructose 1-phosphate (R03232, EC 2.7.1.202). Catalysed by fructose PTS system EIIBC or EIIC component: fruA (SAI5S5_1005370).
  7-Methyl-3-oxo-6-octenoyl-CoA <=> 5-Methylhex-4-enoyl-CoA + Acetyl-CoA. 7-Methyl-3-oxo-6-octenoyl-CoA + CoA <=> 5-Methylhex-4-enoyl-CoA + Acetyl-CoA (R08091, EC 2.3.1.16). Catalysed by acetyl-CoA acyltransferase: SAI5S5_1001750.
  5-Methyl-3-oxo-4-hexenoyl-CoA <=> 3-Methylcrotonyl-CoA. 5-Methyl-3-oxo-4-hexenoyl-CoA + CoA <=> 3-Methylcrotonyl-CoA + Acetyl-CoA (R08095, EC 2.3.1.16). Catalysed by acetyl-CoA acyltransferase: SAI5S5_1001750.
  2,3,4,5-Tetrahydrodipicolinate <=> (2S,4S)-4-Hydroxy-2,3,4,5-tetrahydrodipicolinate. 2,3,4,5-Tetrahydrodipicolinate + NAD+ + H2O <=> (2S,4S)-4-Hydroxy-2,3,4,5-tetrahydrodipicolinate + NADH + H+ (R04198, EC 1.17.1.8). Catalysed by 4-hydroxy-tetrahydrodipicolinate reductase: dapB (SAI5S5_1010060).
  2,3,4,5-Tetrahydrodipicolinate <=> (2S,4S)-4-Hydroxy-2,3,4,5-tetrahydrodipicolinate. 2,3,4,5-Tetrahydrodipicolinate + NADP+ + H2O <=> (2S,4S)-4-Hydroxy-2,3,4,5-tetrahydrodipicolinate + NADPH + H+ (R04199, EC 1.17.1.8). Catalysed by 4-hydroxy-tetrahydrodipicolinate reductase: dapB.
  3-Sulfocatechol <=> 2-Hydroxymuconate. 3-Sulfocatechol + Oxygen + H2O <=> 2-Hydroxymuconate + Sulfite (R07795, EC 1.13.11.2). Catalysed by catechol 2,3-dioxygenase: SAI5S5_1018710.
  Chloroacetaldehyde <=> Chloroacetic acid. Chloroacetaldehyde + NAD+ + H2O <=> Chloroacetic acid + NADH + H+ (R05286, EC 1.2.1.3). Catalysed by aldehyde dehydrogenase (NAD+): SAI5S5_1001190, SAI5S5_1015580.
  trans-3-Chloro-2-propene-1-ol <=> trans-3-Chloroallyl aldehyde. trans-3-Chloro-2-propene-1-ol + NAD+ <=> trans-3-Chloroallyl aldehyde + NADH + H+ (R05233, EC 1.1.1.1). Catalysed by acetaldehyde dehydrogenase / alcohol dehydrogenase: adhE; alcohol dehydrogenase, propanol-preferring: adh.
  trans-3-Chloroallyl aldehyde <=> trans-3-Chloroacrylic acid. trans-3-Chloroallyl aldehyde + H2O <=> trans-3-Chloroacrylic acid + 2 H+ (R05237, EC 1.2.1.3). Catalysed by aldehyde dehydrogenase (NAD+): SAI5S5_1001190, SAI5S5_1015580.
  cis-3-Chloro-2-propene-1-ol <=> cis-3-Chloroallyl aldehyde. cis-3-Chloro-2-propene-1-ol + NAD+ <=> cis-3-Chloroallyl aldehyde + NADH + H+ (R05234, EC 1.1.1.1). Catalysed by acetaldehyde dehydrogenase / alcohol dehydrogenase: adhE; alcohol dehydrogenase, propanol-preferring: adh.
  cis-3-Chloroallyl aldehyde <=> cis-3-Chloroacrylic acid. cis-3-Chloroallyl aldehyde + H2O <=> cis-3-Chloroacrylic acid + 2 H+ (R05238, EC 1.2.1.3). Catalysed by aldehyde dehydrogenase (NAD+): SAI5S5_1001190, SAI5S5_1015580.
  3-Vinylcatechol <=> 2-Hydroxy-6-oxoocta-2,4,7-trienoate. 3-Vinylcatechol + Oxygen <=> 2-Hydroxy-6-oxoocta-2,4,7-trienoate (R05404, EC 1.13.11.2). Catalysed by catechol 2,3-dioxygenase: SAI5S5_1018710.
  Benzoylacetyl-CoA <=> Benzoyl-CoA. Benzoylacetyl-CoA + CoA <=> Benzoyl-CoA + Acetyl-CoA (R05506, EC 2.3.1.16). Catalysed by acetyl-CoA acyltransferase: SAI5S5_1001750.
  4-Chlorocatechol <=> 5-Chloro-2-hydroxymuconic semialdehyde. 4-Chlorocatechol + Oxygen <=> 5-Chloro-2-hydroxymuconic semialdehyde (R05406, EC 1.13.11.2). Catalysed by catechol 2,3-dioxygenase: SAI5S5_1018710.
  Lactoyl-CoA <=> (S)-Lactate. Lactoyl-CoA + Acetate <=> (S)-Lactate + Acetyl-CoA (R05508, EC 2.8.3.1). Catalysed by propionate CoA-transferase: SAI5S5_1001790.
  1-Hydroxymethylnaphthalene <=> 1-Naphthaldehyde. 1-Hydroxymethylnaphthalene + NAD+ <=> 1-Naphthaldehyde + NADH + H+ (R06917, EC 1.1.1.1). Catalysed by acetaldehyde dehydrogenase / alcohol dehydrogenase: adhE; alcohol dehydrogenase, propanol-preferring: adh.
  (2-Naphthyl)methanol <=> 2-Naphthaldehyde. (2-Naphthyl)methanol + NAD+ <=> 2-Naphthaldehyde + NADH + H+ (R06927, EC 1.1.1.1). Catalysed by acetaldehyde dehydrogenase / alcohol dehydrogenase: adhE; alcohol dehydrogenase, propanol-preferring: adh.
  (R)-Lactate <=> Methylglyoxal. (R)-Lactate <=> Methylglyoxal + H2O (R09796, EC 4.2.1.130). Catalysed by D-lactate dehydratase / protein deglycase: hchA (SAI5S5_1004190).
  Methanesulfonic acid <=> Sulfite. Methanesulfonic acid + Reduced FMN + Oxygen <=> FMN + Sulfite + H2O + Formaldehyde (R10206, EC 1.14.14.34, 1.14.14.5). Catalysed by FMN reductase: SAI5S5_1002590.
  3,24-Dioxocholest-4-en-26-oyl-CoA <=> 3-Oxochol-4-en-24-oyl-CoA. 3,24-Dioxocholest-4-en-26-oyl-CoA + CoA <=> 3-Oxochol-4-en-24-oyl-CoA + Propanoyl-CoA (R13467, EC 2.3.1.16). Catalysed by acetyl-CoA acyltransferase: SAI5S5_1001750.
  3,22-Dioxochol-4-en-24-oyl-CoA <=> 3-Oxopregnene-20-carboxyl-CoA. 3,22-Dioxochol-4-en-24-oyl-CoA + CoA <=> 3-Oxopregnene-20-carboxyl-CoA + Acetyl-CoA (R13471, EC 2.3.1.16). Catalysed by acetyl-CoA acyltransferase: SAI5S5_1001750.
  3-[(3aS,4S,5R,7aS)-5-Hydroxy-7a-methyl-1-oxooctahydro-1H-inden-4-yl]-3-oxopropanoyl-CoA <=> (3aS,4S,5R,7aS)-5-Hydroxy-7a-methyl-1-oxooctahydro-1H-indene-4-carboxyl-CoA + Acetyl-CoA. 3-[(3aS,4S,5R,7aS)-5-Hydroxy-7a-methyl-1-oxooctahydro-1H-inden-4-yl]-3-oxopropanoyl-CoA + CoA <=> (3aS,4S,5R,7aS)-5-Hydroxy-7a-methyl-1-oxooctahydro-1H-indene-4-carboxyl-CoA + Acetyl-CoA (R13479, EC 2.3.1.16). Catalysed by acetyl-CoA acyltransferase: SAI5S5_1001750.
  9-Carboxy-6-methyl-3,7-dioxononanoyl-CoA <=> 7-Carboxy-4-methyl-5-oxoheptanoyl-CoA. 9-Carboxy-6-methyl-3,7-dioxononanoyl-CoA + CoA <=> 7-Carboxy-4-methyl-5-oxoheptanoyl-CoA + Acetyl-CoA (R13483, EC 2.3.1.16). Catalysed by acetyl-CoA acyltransferase: SAI5S5_1001750.

Name of this pathway: Microbial metabolism in diverse environments - Staphylococcus aureus subsp. aureus ST228/16125 (MRSA)
KEGG pathway sauw01120
Class: Pathway map

[Modules complete in this genome]
  Formaldehyde assimilation, ribulose monophosphate pathway (M00345)
  Pentose phosphate pathway (Pentose phosphate cycle) (M00004)
  Pentose phosphate pathway, oxidative phase, glucose-6P => ribulose-5P (M00006)
  Pentose phosphate pathway, non-oxidative phase, fructose-6P => ribose-5P (M00007)
  Phosphate acetyltransferase-acetate kinase pathway, acetyl-CoA => acetate (M00579)
  Pentose phosphate pathway, archaea, fructose-6P => ribose-5P (M00580)
